# Nicotinate and nicotinamide metabolism - Porphyrobacter sp. YT40
KEGG pathway pot00760
Organism: Porphyrobacter sp. YT40 (Prokaryotes > Bacteria > Alphaproteobacteria > Porphyrobacter)
Derived from the reference map by orthology, which does not show that the pathway is active here.
Class: Metabolism > Metabolism of cofactors and vitamins

[NAD biosynthesis, aspartate => quinolinate => NAD (module M00115, complete in this genome)]
1. L-Aspartate => Iminoaspartate. L-Aspartate + Oxygen <=> Iminoaspartate + Hydrogen peroxide (R00481, EC 1.4.3.16). Catalysed by L-aspartate oxidase: nadB (E2E27_05195).
2. Iminoaspartate => Quinolinate. Quinolinate + 2 H2O + Orthophosphate <=> Iminoaspartate + Glycerone phosphate (R04292, EC 2.5.1.72). Catalysed by quinolinate synthase: nadA (E2E27_17340).
3. Quinolinate => Nicotinate D-ribonucleotide. Nicotinate D-ribonucleotide + Diphosphate + CO2 <=> Quinolinate + 5-Phospho-alpha-D-ribose 1-diphosphate (R03348, EC 2.4.2.19). Catalysed by nicotinate-nucleotide pyrophosphorylase (carboxylating): nadC (E2E27_02615), nadC (E2E27_18205).
4. Nicotinate D-ribonucleotide <=> Deamino-NAD+. ATP + Nicotinate D-ribonucleotide <=> Diphosphate + Deamino-NAD+ (R03005, EC 2.7.7.1, 2.7.7.18). Catalysed by nicotinate-nucleotide adenylyltransferase: E2E27_03450; HTH-type transcriptional regulator, transcriptional repressor of NAD biosynthesis genes: E2E27_01575.
5. Deamino-NAD+ => NAD+. ATP + Deamino-NAD+ + L-Glutamine + H2O <=> AMP + Diphosphate + NAD+ + L-Glutamate (R00257, EC 6.3.5.1). Catalysed by NAD+ synthase (glutamine-hydrolysing): E2E27_13410.

[Further reactions]
* Maleamate => Maleic acid. Maleic acid + Ammonia <=> Maleamate + H2O (R03540, EC 3.5.1.107). Catalysed by maleamate amidohydrolase: E2E27_08220.
* Succinate semialdehyde => Succinate. Succinate semialdehyde + NAD+ + H2O <=> Succinate + NADH + H+ (R00713, EC 1.2.1.16). Catalysed by succinate-semialdehyde dehydrogenase / glutarate-semialdehyde dehydrogenase: E2E27_08395, E2E27_15875.
* Succinate semialdehyde => Succinate. Succinate semialdehyde + NADP+ + H2O <=> Succinate + NADPH + H+ (R00714, EC 1.2.1.16, 1.2.1.79). Catalysed by succinate-semialdehyde dehydrogenase / glutarate-semialdehyde dehydrogenase: E2E27_08395, E2E27_15875.
* Nicotinate D-ribonucleotide => Nicotinate D-ribonucleoside. Nicotinate D-ribonucleotide + H2O <=> Nicotinate D-ribonucleoside + Orthophosphate (R03346, EC 3.1.3.5). Catalysed by 5'/3'-nucleotidase: surE (E2E27_17245).
* Deamino-NAD+ => Nicotinate D-ribonucleotide. Deamino-NAD+ + H2O <=> AMP + Nicotinate D-ribonucleotide (R03004, EC 3.6.1.22, 3.6.1.9). Catalysed by NAD+ diphosphatase: nudC (E2E27_09030); nucleoside triphosphate diphosphatase: mazG (E2E27_11240).
* NAD+ => Nicotinamide D-ribonucleotide. NAD+ + H2O <=> AMP + Nicotinamide D-ribonucleotide (R00103, EC 3.6.1.22, 3.6.1.9). Catalysed by NAD+ diphosphatase: nudC; nucleoside triphosphate diphosphatase: mazG.
* Nicotinamide D-ribonucleotide <=> NAD+. ATP + Nicotinamide D-ribonucleotide <=> Diphosphate + NAD+ (R00137, EC 2.7.7.1, 2.7.7.18). Catalysed by nicotinate-nucleotide adenylyltransferase: E2E27_03450; HTH-type transcriptional regulator, transcriptional repressor of NAD biosynthesis genes: E2E27_01575.
* NAD+ => NADP+. ATP + NAD+ <=> ADP + NADP+ (R00104, EC 2.7.1.23). Catalysed by NAD+ kinase: E2E27_12980.
* NAD+ => Nicotinamide. NAD+ + Histone N6-acetyl-L-lysine + H2O <=> Nicotinamide + Histone-L-lysine + O-Acetyl-ADP-ribose + H+ (R10633, EC 2.3.1.286). Catalysed by NAD-dependent protein deacetylase/lipoamidase: E2E27_00020.
* NAD+ => Nicotinamide. NAD+ + Protein N6-acetyl-L-lysine + H2O <=> Nicotinamide + Protein lysine + O-Acetyl-ADP-ribose + H+ (R10634, EC 2.3.1.286). Catalysed by NAD-dependent protein deacetylase/lipoamidase: E2E27_00020.
* NAD+ <=> NADP+. NADPH + NAD+ + H+ <=> NADP+ + NADH + H+ (R13176, EC 7.1.1.1). Catalysed by proton-translocating NAD(P)+ transhydrogenase subunit alpha: E2E27_14875, E2E27_14890; proton-translocating NAD(P)+ transhydrogenase subunit beta: E2E27_14870.
* Nicotinamide D-ribonucleotide => Nicotinate D-ribonucleotide. Nicotinamide D-ribonucleotide + H2O <=> Nicotinate D-ribonucleotide + Ammonia (R02322, EC 3.5.1.42). Catalysed by nicotinamide-nucleotide amidase: E2E27_10420, E2E27_11190.
* Nicotinamide D-ribonucleotide => Nicotinamide-beta-riboside. Nicotinamide D-ribonucleotide + H2O <=> Nicotinamide-beta-riboside + Orthophosphate (R02323, EC 3.1.3.5). Catalysed by 5'/3'-nucleotidase: surE.
* Nicotinamide-beta-riboside => Nicotinamide D-ribonucleotide. ATP + Nicotinamide-beta-riboside <=> ADP + Nicotinamide D-ribonucleotide (R02324, EC 2.7.1.22). Catalysed by HTH-type transcriptional regulator, transcriptional repressor of NAD biosynthesis genes: E2E27_01575.

[Modules complete in this genome]
* NAD biosynthesis, aspartate => quinolinate => NAD (M00115)
